Heme synthesis in Escherichia coli 2860650
Subsystem of AGORA2 Escherichia coli 2860650, a genome-scale metabolic model of Escherichia coli 2860650, version 2.01. It holds 9 reactions and 11 genes.

- Fe2+ + Protoporphyrin -> 2 proton + Protoheme in the cytosol. Ferrochelatase, Cytosol, encoded by EC2860650_RS04205.
- Farnesyl diphosphate + Water + Protoheme -> Heme O + Diphosphate in the cytosol. Heme O synthase (EC 2.5.1.-), encoded by EC2860650_RS03965.
- L-Glutamate 1-semialdehyde <-> 5-Amino-4-oxopentanoate in the cytosol. glutamate-1-semialdehyde aminotransferase (EC 5.4.3.8), encoded by EC2860650_RS02625.
- 2 5-Amino-4-oxopentanoate -> 2 Water + proton + Porphobilinogen in the cytosol. Porphobilinogen Synthase (EC 4.2.1.24), encoded by EC2860650_RS03660.
- Water + 4 Porphobilinogen -> Hydroxymethylbilane + 4 Ammonium in the cytosol. Hydroxymethylbilane Synthase (EC 2.5.1.61, 4.3.1.8), encoded by EC2860650_RS22925.
- Hydroxymethylbilane -> Water + Uroporphyrinogen III in the cytosol. Uroporphyrinogen-Iii Synthase (EC 4.2.1.75), encoded by (WP_001627034.1 or EC2860650_RS22920) or (EC2860650_RS03505 or WP_001398692.1).
- 4 proton + Uroporphyrinogen III -> 4 Carbon dioxide + Coproporphyrinogen III in the cytosol. Uroporphyrinogen Decarboxylase (Uroporphyrinogen Iii) (EC 4.1.1.37), encoded by EC2860650_RS24025.
- Coproporphyrinogen III + 2 proton + O2 -> 2 Carbon dioxide + 2 Water + Protoporphyrinogen IX in the cytosol. Coproporphyrinogen Oxidase (O2 Required) (EC 1.3.3.3), encoded by EC2860650_RS15090.
- UroporphyrinogenI + 4 proton -> 4 Carbon dioxide + Coproporphyrinogen I in the cytosol. uroporphyrinogen decarboxylase (uroporphyrinogen I) (EC 4.1.1.37), encoded by EC2860650_RS24025.